Glucan Metabolism in an organism or community that the file does not name
Subsystem of NT5002 (franciscozorrilla/melanie_screen_GEMs), a genome-scale metabolic model of an organism or community that the file does not name. It holds 5 reactions and 4 genes.
The model file names no subsystems; reactions are grouped by the subsystem or pathway that their identifiers have in BiGG, VMH, KEGG or MetaCyc, so a group may be only a fragment of its pathway.

- 3 H2O + Beta-1,3/1,4-glucan (Barley, n=4, Glc beta1->3,4 Glc) → 4 D-Glucose in the cytosol. Glucan hydrolysis by beta-1,4- and beta-1,3 glucosidase, encoded by NZ_CP072255_1_2484 or NZ_CP072255_1_3118 or NZ_CP072255_1_624.
- 5 H2O + Beta-1,3/1,4-glucan (Barley, n=6, Glc beta1->3,4 Glc) → 6 D-Glucose in the cytosol. Glucan hydrolysis by beta-1,4- and beta-1,3 glucosidase, encoded by NZ_CP072255_1_2484 or NZ_CP072255_1_3118 or NZ_CP072255_1_624.
- 249 H2O + Beta-1,3/1,4-glucan (Barley, n=1500, Glc beta1->3,4 Glc) → 250 Beta-1,3/1,4-glucan (Barley, n=6, Glc beta1->3,4 Glc) in the extracellular space. Glucan hydrolysis by beta-1,4- and beta-1,3 glucosidase, encoded by NZ_CP072255_1_2879.
- 309 H2O + Beta-1,3/1,4-glucan (Barley, n=1500, Glc beta1->3,4 Glc) → 180 Beta-1,3/1,4-glucan (Barley, n=4, Glc beta1->3,4 Glc) + 130 Beta-1,3/1,4-glucan (Barley, n=6, Glc beta1->3,4 Glc) in the extracellular space. Glucan hydrolysis by beta-1,4- and beta-1,3 glucosidase, encoded by NZ_CP072255_1_2879.
- 374 H2O + Beta-1,3/1,4-glucan (Barley, n=1500, Glc beta1->3,4 Glc) → 375 Beta-1,3/1,4-glucan (Barley, n=4, Glc beta1->3,4 Glc) in the extracellular space. Glucan hydrolysis by beta-1,4- and beta-1,3 glucosidase, encoded by NZ_CP072255_1_2879.

Genes: NZ_CP072255_1_2484, NZ_CP072255_1_3118, NZ_CP072255_1_624, NZ_CP072255_1_2879